One subsystem of GCF_027695885.1 (pascalaldo/bigg_models_data), a genome-scale metabolic model of an organism or community that the file does not name: 19 reactions and 18 genes.
The model file names no subsystems; reactions are grouped by the subsystem or pathway that their identifiers have in BiGG, VMH, KEGG or MetaCyc, so a group may be only a fragment of its pathway.

1. Aminobutyraldehyde dehydrogenase, EC 1.2.1.-, 1.2.1.19, 1.2.1.3
   4-Aminobutanal + H2O + NAD+ → 4-Aminobutanoate + 2 H+ + NADH  (cytosol)
   Genes: CLOINNGCF_027695885_21705
   Rhea 19105, 19106; KEGG R02549; MetaNetX MNXR95191

2. Acetylornithine deacetylase, EC 3.5.1.14, 3.5.1.16
   N2-Acetyl-L-ornithine + H2O → Acetate + Ornithine  (cytosol)
   Genes: CLOINNGCF_027695885_07545
   Rhea 15941, 15942; KEGG R00669; MetaNetX MNXR95377

3. Ornithine carbamoyltransferase, EC 2.1.3.3
   Carbamoyl phosphate + Ornithine ⇌ L-Citrulline + H+ + Phosphate  (cytosol)
   Genes: CLOINNGCF_027695885_11240
   Rhea 19513, 19514; KEGG R01398; MetaNetX MNXR102137

4. Argininosuccinate synthase, EC 6.3.4.5
   L-Aspartate + ATP + L-Citrulline → AMP + N(omega)-(L-Arginino)succinate + H+ + Diphosphate  (cytosol)
   Genes: CLOINNGCF_027695885_11270
   Rhea 10932, 10933; KEGG R01954; MetaNetX MNXR138060

5. Argininosuccinate lyase, EC 4.3.2.1
   N(omega)-(L-Arginino)succinate ⇌ L-Arginine + Fumarate  (cytosol)
   Genes: CLOINNGCF_027695885_11265
   Rhea 24020, 24021; KEGG R01086; MetaNetX MNXR138059

6. Acetylornithine transaminase, EC 2.6.1.11
   N2-Acetyl-L-ornithine + 2-Oxoglutarate ⇌ N-Acetyl-L-glutamate 5-semialdehyde + L-Glutamate  (cytosol)
   Genes: CLOINNGCF_027695885_11245
   Rhea 18049, 18050; KEGG R02283; MetaNetX MNXR95388

7. N-acetyl-g-glutamyl-phosphate reductase, EC 1.2.1.38
   N-Acetyl-L-glutamate 5-semialdehyde + NADP+ + Phosphate ⇌ N-Acetyl-L-glutamyl 5-phosphate + H+ + NADPH  (cytosol)
   Genes: CLOINNGCF_027695885_11260
   Rhea 21588, 21589; KEGG R03443; MetaNetX MNXR95530

8. N-acetylglutamate synthase, EC 2.3.1.1
   Acetyl-CoA + L-Glutamate → N-Acetyl-L-glutamate + CoA + H+  (cytosol)
   Genes: CLOINNGCF_027695885_10870 or CLOINNGCF_027695885_11255
   Rhea 24292, 24293; KEGG R00259; MetaNetX MNXR95259

9. Acetylglutamate kinase, EC 2.7.2.8
   N-Acetyl-L-glutamate + ATP → N-Acetyl-L-glutamyl 5-phosphate + ADP  (cytosol)
   Genes: CLOINNGCF_027695885_11250
   Rhea 14629, 14630; KEGG R02649; MetaNetX MNXR95256

10. Glutamate 5-kinase, EC 2.7.2.11
   ATP + L-Glutamate → ADP + L-Glutamate 5-phosphate  (cytosol)
   Genes: CLOINNGCF_027695885_06375
   Rhea 14877, 14878; KEGG R00239; MetaNetX MNXR100277

11. Glutamate-5-semialdehyde dehydrogenase, EC 1.2.1.41
   L-Glutamate 5-phosphate + H+ + NADPH → L-Glutamate 5-semialdehyde + NADP+ + Phosphate  (cytosol)
   Genes: CLOINNGCF_027695885_06370
   Rhea 19541, 19542; KEGG R03313; MetaNetX MNXR99896

12. L-glutamate 5-semialdehyde dehydratase (spontaneous)
   L-Glutamate 5-semialdehyde → 1-Pyrroline-5-carboxylate + H2O + H+  (cytosol)
   Genes: none (spontaneous)
   Rhea 28234, 28235; KEGG R03314; MetaNetX MNXR99897

13. Pyrroline-5-carboxylate reductase, EC 1.5.1.2
   1-Pyrroline-5-carboxylate + 2 H+ + NADPH → NADP+ + L-Proline  (cytosol)
   Genes: CLOINNGCF_027695885_06415 or CLOINNGCF_027695885_09545
   Rhea 14109, 14110; KEGG R01251; MetaNetX MNXR102302

14. Pyrroline-5-carboxylate reductase(nadh), EC 1.5.1.2, 1.5.99.8
   1-Pyrroline-5-carboxylate + 2 H+ + NADH → NAD+ + L-Proline  (cytosol)
   Genes: CLOINNGCF_027695885_09545
   Rhea 14105, 14106; KEGG R01248; MetaNetX MNXR102303

15. Aminopeptidase (pro-gly)
   H2O + L-Prolinylglycine → Glycine + L-Proline  (cytosol)
   Genes: CLOINNGCF_027695885_05135
   Rhea 28799, 28800; MetaNetX MNXR95829

16. Carbamoyl-phosphate synthase (glutamine-hydrolysing), EC 6.3.5.5
   2 ATP + L-Glutamine + H2O + Bicarbonate → 2 ADP + Carbamoyl phosphate + L-Glutamate + 2 H+ + Phosphate  (cytosol)
   Genes: CLOINNGCF_027695885_11275 or (CLOINNGCF_027695885_11570 and CLOINNGCF_027695885_11575)
   Rhea 18633, 18634; KEGG R00575; MetaNetX MNXR96485

17. L hydroxyproline reductase  NAD, EC 1.5.1.12, 1.5.1.2
   L 1 Pyrroline 3 hydroxy 5 carboxylate + 2 H+ + NADH → Trans 4 Hydroxy L proline + NAD+  (cytosol)
   Genes: CLOINNGCF_027695885_09545
   KEGG R03291; MetaNetX MNXR100698

18. L hydroxyproline reductase  NADP, EC 1.5.1.12, 1.5.1.2
   L 1 Pyrroline 3 hydroxy 5 carboxylate + 2 H+ + NADPH ⇌ Trans 4 Hydroxy L proline + NADP+  (cytosol)
   Genes: CLOINNGCF_027695885_09545
   KEGG R03293; MetaNetX MNXR100699

19. Trans-4-Hydroxy-L-proline:NAD+ 5-oxidoreductase Arginine and proline metabolism EC:1.5.1.2, EC 1.5.1.12
   Trans 4 Hydroxy L proline + NAD+ ⇌ L 1 Pyrroline 3 hydroxy 5 carboxylate + 2 H+ + NADH  (cytosol)
   Genes: CLOINNGCF_027695885_09545
   KEGG R03291; MetaNetX MNXR100698

Genes: CLOINNGCF_027695885_21705, CLOINNGCF_027695885_11250, CLOINNGCF_027695885_10870, CLOINNGCF_027695885_11255, CLOINNGCF_027695885_07545, CLOINNGCF_027695885_11245, CLOINNGCF_027695885_11260, CLOINNGCF_027695885_05135, CLOINNGCF_027695885_11265, CLOINNGCF_027695885_11270, CLOINNGCF_027695885_11275, CLOINNGCF_027695885_11570, CLOINNGCF_027695885_11575, CLOINNGCF_027695885_06370, CLOINNGCF_027695885_06375, CLOINNGCF_027695885_09545, CLOINNGCF_027695885_11240, CLOINNGCF_027695885_06415

Subsystem: Arginine and proline metabolism